A KEGG organism pathway
Organism: Nitratireductor rhodophyticola (Prokaryotes > Bacteria > Alphaproteobacteria > Nitratireductor) (part 4 of 8)
The steps and any description are KEGG's general ones. This genome's genes are matched to them by orthology.

[Reaction sequence 56 (genes listed for only part of it)]
(3) 5-Amino-6-(5'-phosphoribosylamino)uracil <=> 5-Amino-6-(5'-phospho-D-ribitylamino)uracil. 5-Amino-6-(5'-phospho-D-ribitylamino)uracil + NADP+ <=> 5-Amino-6-(5'-phosphoribosylamino)uracil + NADPH + H+ (R03458, EC 1.1.1.193). Catalysed by diaminohydroxyphosphoribosylaminopyrimidine deaminase / 5-amino-6-(5-phosphoribosylamino)uracil reductase: ribD.
(4) 5-Amino-6-(5'-phospho-D-ribitylamino)uracil <=> 5-Amino-6-(1-D-ribitylamino)uracil. Reaction R07280. No gene is listed for this step.
(5) New starting compound: D-Ribulose 5-phosphate <=> L-3,4-Dihydroxybutan-2-one 4-phosphate. D-Ribulose 5-phosphate <=> L-3,4-Dihydroxybutan-2-one 4-phosphate + Formate (R07281, EC 4.1.99.12). Catalysed by 3,4-dihydroxy 2-butanone 4-phosphate synthase / GTP cyclohydrolase II: ribB.
(6) 5-Amino-6-(1-D-ribitylamino)uracil + L-3,4-Dihydroxybutan-2-one 4-phosphate <=> 6,7-Dimethyl-8-(D-ribityl)lumazine. 5-Amino-6-(1-D-ribitylamino)uracil + L-3,4-Dihydroxybutan-2-one 4-phosphate <=> 6,7-Dimethyl-8-(D-ribityl)lumazine + 2 H2O + Orthophosphate (R04457, EC 2.5.1.78). Catalysed by 6,7-dimethyl-8-ribityllumazine synthase: ribH (T8J41_17645), T8J41_18450.
(7) 6,7-Dimethyl-8-(D-ribityl)lumazine <=> Riboflavin. 2 6,7-Dimethyl-8-(D-ribityl)lumazine <=> Riboflavin + 5-Amino-6-(1-D-ribitylamino)uracil (R00066, EC 2.5.1.9). Catalysed by riboflavin synthase: T8J41_17650.
(8) Riboflavin <=> FMN. ATP + Riboflavin <=> ADP + FMN (R00549, EC 2.7.1.26). Catalysed by riboflavin kinase / FMN adenylyltransferase: T8J41_01235.
(9) FMN <=> FAD. ATP + FMN <=> Diphosphate + FAD (R00161, EC 2.7.7.2). Catalysed by riboflavin kinase / FMN adenylyltransferase: T8J41_01235.

[Reaction sequence 57]
(1) ADP <=> dADP. dADP + Thioredoxin disulfide + H2O <=> Thioredoxin + ADP (R02017, EC 1.17.4.1). Catalysed by ribonucleoside-diphosphate reductase alpha chain: T8J41_13460.
(2) dADP <=> dATP. ATP + dADP <=> ADP + dATP (R01137, EC 2.7.4.6). Catalysed by nucleoside-diphosphate kinase: ndk.
(3) New starting compound: GDP <=> dGDP. dGDP + Thioredoxin disulfide + H2O <=> GDP + Thioredoxin (R02019, EC 1.17.4.1). Catalysed by ribonucleoside-diphosphate reductase alpha chain: T8J41_13460.
(4) dGDP <=> dGTP. ATP + dGDP <=> ADP + dGTP (R01857, EC 2.7.4.6). Catalysed by nucleoside-diphosphate kinase: ndk.
(5) New starting compound: CDP <=> dCDP. dCDP + Thioredoxin disulfide + H2O <=> Thioredoxin + CDP (R02024, EC 1.17.4.1). Catalysed by ribonucleoside-diphosphate reductase alpha chain: T8J41_13460.
(6) dCDP <=> dCTP. ATP + dCDP <=> ADP + dCTP (R02326, EC 2.7.4.6). Catalysed by nucleoside-diphosphate kinase: ndk.
(7) New starting compound: UDP <=> dUDP. dUDP + Thioredoxin disulfide + H2O <=> Thioredoxin + UDP (R02018, EC 1.17.4.1). Catalysed by ribonucleoside-diphosphate reductase alpha chain: T8J41_13460.
(8) dUDP <=> dUTP. ATP + dUDP <=> ADP + dUTP (R02331, EC 2.7.4.6). Catalysed by nucleoside-diphosphate kinase: ndk.

[Reaction sequence 58 (genes listed for only part of it)]
(1) L-Aspartate <=> 4-Phospho-L-aspartate. Reaction R00480 (T8J41_07895, T8J41_09300), as in step 1 of reaction sequence 10.
(2) 4-Phospho-L-aspartate <=> L-Aspartate 4-semialdehyde. Reaction R02291 (T8J41_06240), as in step 2 of reaction sequence 10.
(3) L-Aspartate 4-semialdehyde <=> L-Homoserine. Reaction R01773 (T8J41_14330), as in step 3 of reaction sequence 19. Alternatively: Reaction R01775 (T8J41_14330), as in step 3 of reaction sequence 19.
(4) L-Homoserine <=> O-Succinyl-L-homoserine. Succinyl-CoA + L-Homoserine <=> CoA + O-Succinyl-L-homoserine (R01777, EC 2.3.1.46). Catalysed by homoserine O-succinyltransferase/O-acetyltransferase: metA (T8J41_08970).
(5) O-Succinyl-L-homoserine <=> L-Cystathionine. Reaction R03260. No gene is listed for this step.
(6) From the product of step 3: L-Homoserine <=> O-Phospho-L-homoserine. Reaction R01771 (T8J41_19265), as in step 4 of reaction sequence 19.
(7) O-Phospho-L-homoserine <=> L-Cystathionine. Reaction R13363. No gene is listed for this step.
(8) L-Cystathionine <=> L-Homocysteine. L-Cystathionine + H2O <=> L-Homocysteine + Ammonia + Pyruvate (R01286, EC 4.4.1.13). Catalysed by cysteine-S-conjugate beta-lyase: T8J41_00850, T8J41_17830, metC (T8J41_20115).
(9) L-Homocysteine <=> L-Methionine. 5-Methyltetrahydrofolate + L-Homocysteine <=> Tetrahydrofolate + L-Methionine (R00946, EC 2.1.1.13). Catalysed by 5-methyltetrahydrofolate--homocysteine methyltransferase: metH (T8J41_02415), T8J41_13290, bmt (T8J41_16905).

[Reaction sequence 59 (genes listed for only part of it)]
(1) Malonyl-[acyl-carrier protein] <=> Malonyl-[acp] methyl ester. Reaction R09543. No gene is listed for this step.
(2) Malonyl-[acp] methyl ester <=> 3-Ketoglutaryl-[acp] methyl ester. Malonyl-[acp] methyl ester + Malonyl-[acyl-carrier protein] <=> 3-Ketoglutaryl-[acp] methyl ester + CO2 + Acyl-carrier protein (R10115, EC 2.3.1.179, 2.3.1.41). Catalysed by 3-oxoacyl-[acyl-carrier-protein] synthase I: fabB; 3-oxoacyl-[acyl-carrier-protein] synthase II: T8J41_16780, T8J41_16785, fabF.
(3) 3-Ketoglutaryl-[acp] methyl ester <=> 3-Hydroxyglutaryl-[acp] methyl ester. 3-Ketoglutaryl-[acp] methyl ester + NADPH + H+ <=> 3-Hydroxyglutaryl-[acp] methyl ester + NADP+ (R10116, EC 1.1.1.100). Catalysed by 3-oxoacyl-[acyl-carrier protein] reductase: T8J41_00270, T8J41_02165, T8J41_06880, T8J41_09430, T8J41_09435, T8J41_10970, fabG, T8J41_20125.
(4) 3-Hydroxyglutaryl-[acp] methyl ester <=> Enoylglutaryl-[acp] methyl ester. 3-Hydroxyglutaryl-[acp] methyl ester <=> Enoylglutaryl-[acp] methyl ester + H2O (R10117, EC 4.2.1.59). Catalysed by 3-hydroxyacyl-[acyl-carrier-protein] dehydratase: fabZ.
(5) Enoylglutaryl-[acp] methyl ester <=> Glutaryl-[acp] methyl ester. Enoylglutaryl-[acp] methyl ester + NADPH + H+ <=> Glutaryl-[acp] methyl ester + NADP+ (R10118, EC 1.3.1.10). Catalysed by enoyl-[acyl-carrier protein] reductase I: fabI.
(6) Glutaryl-[acp] methyl ester <=> 3-Ketopimeloyl-[acp] methyl ester. Glutaryl-[acp] methyl ester + Malonyl-[acyl-carrier protein] <=> 3-Ketopimeloyl-[acp] methyl ester + CO2 + Acyl-carrier protein (R10119, EC 2.3.1.179, 2.3.1.41). Catalysed by 3-oxoacyl-[acyl-carrier-protein] synthase I: fabB; 3-oxoacyl-[acyl-carrier-protein] synthase II: T8J41_16780, T8J41_16785, fabF.
(7) 3-Ketopimeloyl-[acp] methyl ester <=> 3-Hydroxypimeloyl-[acp] methyl ester. 3-Ketopimeloyl-[acp] methyl ester + NADPH + H+ <=> 3-Hydroxypimeloyl-[acp] methyl ester + NADP+ (R10120, EC 1.1.1.100). Catalysed by 3-oxoacyl-[acyl-carrier protein] reductase: T8J41_00270, T8J41_02165, T8J41_06880, T8J41_09430, T8J41_09435, T8J41_10970, fabG, T8J41_20125.
(8) 3-Hydroxypimeloyl-[acp] methyl ester <=> Enoylpimeloyl-[acp] methyl ester. 3-Hydroxypimeloyl-[acp] methyl ester <=> Enoylpimeloyl-[acp] methyl ester + H2O (R10121, EC 4.2.1.59). Catalysed by 3-hydroxyacyl-[acyl-carrier-protein] dehydratase: fabZ.
(9) Enoylpimeloyl-[acp] methyl ester <=> Pimeloyl-[acyl-carrier protein] methyl ester. Enoylpimeloyl-[acp] methyl ester + NADPH + H+ <=> Pimeloyl-[acyl-carrier protein] methyl ester + NADP+ (R10122, EC 1.3.1.10). Catalysed by enoyl-[acyl-carrier protein] reductase I: fabI.
(10) Pimeloyl-[acyl-carrier protein] methyl ester <=> Pimeloyl-[acyl-carrier protein]. Reaction R09725. No gene is listed for this step.

[Reaction sequence 60 (genes listed for only part of it)]
(1) Phenylacetic acid <=> Phenylacetyl-CoA. ATP + Phenylacetic acid + CoA <=> AMP + Diphosphate + Phenylacetyl-CoA (R02539, EC 6.2.1.30). Catalysed by phenylacetate-CoA ligase: paaK (T8J41_12440).
(2) Phenylacetyl-CoA <=> 2-(1,2-Epoxy-1,2-dihydrophenyl)acetyl-CoA. Phenylacetyl-CoA + Oxygen + NADPH + H+ <=> 2-(1,2-Epoxy-1,2-dihydrophenyl)acetyl-CoA + H2O + NADP+ (R09838, EC 1.14.13.149). Catalysed by ring-1,2-phenylacetyl-CoA epoxidase subunit PaaA: paaA (T8J41_12560); ring-1,2-phenylacetyl-CoA epoxidase subunit PaaB: paaB (T8J41_12565); ring-1,2-phenylacetyl-CoA epoxidase subunit PaaC: paaC (T8J41_12570); ring-1,2-phenylacetyl-CoA epoxidase subunit PaaD: paaD (T8J41_12575); ring-1,2-phenylacetyl-CoA epoxidase subunit PaaE: paaE (T8J41_12580).
(3) 2-(1,2-Epoxy-1,2-dihydrophenyl)acetyl-CoA <=> 2-Oxepin-2(3H)-ylideneacetyl-CoA (R09837, EC 5.3.3.18). Catalysed by 2-(1,2-epoxy-1,2-dihydrophenyl)acetyl-CoA isomerase: paaG (T8J41_05035).
(4) 2-Oxepin-2(3H)-ylideneacetyl-CoA <=> 3-Oxo-5,6-dehydrosuberyl-CoA semialdehyde. 2-Oxepin-2(3H)-ylideneacetyl-CoA + H2O <=> 3-Oxo-5,6-dehydrosuberyl-CoA semialdehyde (R09836, EC 3.3.2.12). Catalysed by oxepin-CoA hydrolase / 3-oxo-5,6-dehydrosuberyl-CoA semialdehyde dehydrogenase: paaZ (T8J41_12455).
(5) 3-Oxo-5,6-dehydrosuberyl-CoA semialdehyde <=> 3-Oxo-5,6-dehydrosuberyl-CoA. 3-Oxo-5,6-dehydrosuberyl-CoA semialdehyde + NADP+ + H2O <=> 3-Oxo-5,6-dehydrosuberyl-CoA + NADPH + H+ (R09820, EC 1.2.1.91). Catalysed by oxepin-CoA hydrolase / 3-oxo-5,6-dehydrosuberyl-CoA semialdehyde dehydrogenase: paaZ.
(6) 3-Oxo-5,6-dehydrosuberyl-CoA <=> 5-Carboxy-2-pentenoyl-CoA. 3-Oxo-5,6-dehydrosuberyl-CoA + CoA <=> 5-Carboxy-2-pentenoyl-CoA + Acetyl-CoA (R09839, EC 2.3.1.223). Catalysed by 2-(1,2-epoxy-1,2-dihydrophenyl)acetyl-CoA isomerase: paaG.
(7) 5-Carboxy-2-pentenoyl-CoA <=> (3S)-3-Hydroxyadipyl-CoA. 5-Carboxy-2-pentenoyl-CoA + H2O <=> (3S)-3-Hydroxyadipyl-CoA (R06942, EC 4.2.1.17). Catalysed by enoyl-CoA hydratase: T8J41_04250; 3-hydroxyacyl-CoA dehydrogenase / enoyl-CoA hydratase / 3-hydroxybutyryl-CoA epimerase: T8J41_03470, T8J41_13155.
(8) (3S)-3-Hydroxyadipyl-CoA <=> 3-Oxoadipyl-CoA. (3S)-3-Hydroxyadipyl-CoA + NAD+ <=> 3-Oxoadipyl-CoA + NADH + H+ (R06941, EC 1.1.1.157, 1.1.1.35). Catalysed by 3-hydroxybutyryl-CoA dehydrogenase: T8J41_07680, T8J41_09150; 3-hydroxyacyl-CoA dehydrogenase / enoyl-CoA hydratase / 3-hydroxybutyryl-CoA epimerase: T8J41_03470, T8J41_13155.
(9) 3-Oxoadipyl-CoA <=> Succinyl-CoA. Reaction R00829. No gene is listed for this step.

[Reaction sequence 61]
(1) L-Glutamine <=> Carbamoyl phosphate. 2 ATP + L-Glutamine + HCO3- + H2O <=> 2 ADP + Orthophosphate + L-Glutamate + Carbamoyl phosphate (R00575, EC 6.3.5.5). Catalysed by carbamoyl-phosphate synthase large subunit: carB (T8J41_12160); carbamoyl-phosphate synthase small subunit: carA (T8J41_12195).
(2) Carbamoyl phosphate <=> N-Carbamoyl-L-aspartate. Carbamoyl phosphate + L-Aspartate <=> Orthophosphate + N-Carbamoyl-L-aspartate (R01397, EC 2.1.3.2). Catalysed by aspartate carbamoyltransferase catalytic subunit: T8J41_16435.
(3) N-Carbamoyl-L-aspartate <=> (S)-Dihydroorotate. (S)-Dihydroorotate + H2O <=> N-Carbamoyl-L-aspartate (R01993, EC 3.5.2.3). Catalysed by dihydroorotase: pyrC (T8J41_05075), T8J41_16440.
(4) (S)-Dihydroorotate <=> Orotate. (S)-Dihydroorotate + Quinone <=> Orotate + Hydroquinone (R01868, EC 1.3.5.2). Catalysed by dihydroorotate dehydrogenase: T8J41_02875. Alternatively: (S)-Dihydroorotate + NAD+ <=> Orotate + H+ + NADH (R01869, EC 1.3.1.14). Catalysed by dihydroorotate dehydrogenase electron transfer subunit: T8J41_22320; dihydroorotate dehydrogenase (NAD+) catalytic subunit: T8J41_22325.
(5) Orotate + 5-Phospho-alpha-D-ribose 1-diphosphate <=> Orotidine 5'-phosphate. Orotidine 5'-phosphate + Diphosphate <=> Orotate + 5-Phospho-alpha-D-ribose 1-diphosphate (R01870, EC 2.4.2.10). Catalysed by orotate phosphoribosyltransferase: T8J41_12275, T8J41_22335.
(6) Orotidine 5'-phosphate <=> UMP. Orotidine 5'-phosphate <=> UMP + CO2 (R00965, EC 4.1.1.23). Catalysed by orotidine-5'-phosphate decarboxylase: pyrF (T8J41_05800).

[Reaction sequence 62 (genes listed for only part of it)]
(1) L-Methionine <=> S-Adenosyl-L-methionine. Orthophosphate + Diphosphate + S-Adenosyl-L-methionine <=> ATP + L-Methionine + H2O (R00177, EC 2.5.1.6). Catalysed by S-adenosylmethionine synthetase: metK (T8J41_04370).
(2) S-Adenosyl-L-methionine <=> S-Adenosylmethioninamine. S-Adenosyl-L-methionine + H+ <=> S-Adenosylmethioninamine + CO2 (R00178, EC 4.1.1.50). Catalysed by S-adenosylmethionine decarboxylase: speD (T8J41_15805).
(3) S-Adenosylmethioninamine <=> 5'-Methylthioadenosine. S-Adenosylmethioninamine + Putrescine <=> 5'-Methylthioadenosine + Spermidine (R01920, EC 2.5.1.16). Catalysed by spermidine synthase: speE (T8J41_15800).
(4) 5'-Methylthioadenosine <=> 5-Methylthio-D-ribose. 5'-Methylthioadenosine + H2O <=> Adenine + 5-Methylthio-D-ribose (R01401, EC 3.2.2.9). Catalysed by adenosylhomocysteine nucleosidase: T8J41_00640.
(5) 5-Methylthio-D-ribose <=> S-Methyl-5-thio-D-ribose 1-phosphate. ATP + 5-Methylthio-D-ribose <=> ADP + S-Methyl-5-thio-D-ribose 1-phosphate (R04143, EC 2.7.1.100). Catalysed by 5-methylthioribose kinase: mtnK (T8J41_00250).
* Alternative to steps 4-5: 5'-Methylthioadenosine <=> S-Methyl-5-thio-D-ribose 1-phosphate. 5'-Methylthioadenosine + Orthophosphate <=> Adenine + S-Methyl-5-thio-D-ribose 1-phosphate (R01402, EC 2.4.2.28). Catalysed by purine-nucleoside/S-methyl-5'-thioadenosine phosphorylase / adenosine deaminase: pgeF.
(6) S-Methyl-5-thio-D-ribose 1-phosphate <=> S-Methyl-5-thio-D-ribulose 1-phosphate (R04420, EC 5.3.1.23). Catalysed by methylthioribose-1-phosphate isomerase: mtnA (T8J41_00255).
(7) S-Methyl-5-thio-D-ribulose 1-phosphate <=> 2,3-Diketo-5-methylthiopentyl-1-phosphate. Reaction R07392. No gene is listed for this step.
(8) 2,3-Diketo-5-methylthiopentyl-1-phosphate <=> 2-Hydroxy-3-keto-5-methylthiopentenyl-1-phosphate. Reaction R07393. No gene is listed for this step.
(9) 2-Hydroxy-3-keto-5-methylthiopentenyl-1-phosphate <=> 1,2-Dihydroxy-5-(methylthio)pent-1-en-3-one. Reaction R07394. No gene is listed for this step.
(10) 1,2-Dihydroxy-5-(methylthio)pent-1-en-3-one <=> 4-Methylthio-2-oxobutanoic acid. Reaction R07364. No gene is listed for this step.
(11) 4-Methylthio-2-oxobutanoic acid => L-Methionine. Reaction R07396 or R12507. No gene is listed for this step.

[Reaction sequence 63 (genes listed for only part of it)]
(1) D-Glyceraldehyde 3-phosphate + Pyruvate <=> 1-Deoxy-D-xylulose 5-phosphate. Pyruvate + D-Glyceraldehyde 3-phosphate <=> 1-Deoxy-D-xylulose 5-phosphate + CO2 (R05636, EC 2.2.1.7). Catalysed by 1-deoxy-D-xylulose-5-phosphate synthase: dxs (T8J41_19340).
(2) 1-Deoxy-D-xylulose 5-phosphate <=> 2-C-Methyl-D-erythritol 4-phosphate. Reaction R05688. No gene is listed for this step.
(3) 2-C-Methyl-D-erythritol 4-phosphate <=> 4-(Cytidine 5'-diphospho)-2-C-methyl-D-erythritol. 2-C-Methyl-D-erythritol 4-phosphate + CTP <=> 4-(Cytidine 5'-diphospho)-2-C-methyl-D-erythritol + Diphosphate (R05633, EC 2.7.7.60). Catalysed by 2-C-methyl-D-erythritol 4-phosphate cytidylyltransferase / 2-C-methyl-D-erythritol 2,4-cyclodiphosphate synthase: T8J41_16080.
(4) 4-(Cytidine 5'-diphospho)-2-C-methyl-D-erythritol <=> 2-Phospho-4-(cytidine 5'-diphospho)-2-C-methyl-D-erythritol. 4-(Cytidine 5'-diphospho)-2-C-methyl-D-erythritol + ATP <=> 2-Phospho-4-(cytidine 5'-diphospho)-2-C-methyl-D-erythritol + ADP (R05634, EC 2.7.1.148). Catalysed by 4-diphosphocytidyl-2-C-methyl-D-erythritol kinase: T8J41_00135.
(5) 2-Phospho-4-(cytidine 5'-diphospho)-2-C-methyl-D-erythritol <=> 2-C-Methyl-D-erythritol 2,4-cyclodiphosphate. 2-Phospho-4-(cytidine 5'-diphospho)-2-C-methyl-D-erythritol <=> 2-C-Methyl-D-erythritol 2,4-cyclodiphosphate + CMP (R05637, EC 4.6.1.12). Catalysed by 2-C-methyl-D-erythritol 4-phosphate cytidylyltransferase / 2-C-methyl-D-erythritol 2,4-cyclodiphosphate synthase: T8J41_16080.
(6) 2-C-Methyl-D-erythritol 2,4-cyclodiphosphate <=> 1-Hydroxy-2-methyl-2-butenyl 4-diphosphate. 2-C-Methyl-D-erythritol 2,4-cyclodiphosphate + 2 Reduced ferredoxin <=> 1-Hydroxy-2-methyl-2-butenyl 4-diphosphate + H2O + 2 Oxidized ferredoxin (R08689, EC 1.17.7.1). Catalysed by (E)-4-hydroxy-3-methylbut-2-enyl-diphosphate synthase: ispG (T8J41_08205). Alternatively: 1-Hydroxy-2-methyl-2-butenyl 4-diphosphate + H2O + Oxidized flavodoxin <=> 2-C-Methyl-D-erythritol 2,4-cyclodiphosphate + Reduced flavodoxin (R10859, EC 1.17.7.3). Catalysed by (E)-4-hydroxy-3-methylbut-2-enyl-diphosphate synthase: ispG.
(7) 1-Hydroxy-2-methyl-2-butenyl 4-diphosphate <=> Isopentenyl diphosphate. 1-Hydroxy-2-methyl-2-butenyl 4-diphosphate + 2 Reduced ferredoxin + 2 H+ <=> Isopentenyl diphosphate + 2 Oxidized ferredoxin + H2O (R05884, EC 1.17.7.4). Catalysed by 4-hydroxy-3-methylbut-2-en-1-yl diphosphate reductase: ispH (T8J41_19270).
(8) Isopentenyl diphosphate <=> Dimethylallyl diphosphate. Reaction R01123. No gene is listed for this step.

[Reaction sequence 64]
(1) UDP <=> dUDP. Reaction R02018 (T8J41_13460), as in step 7 of reaction sequence 57.
(2) dUDP <=> dUTP. Reaction R02331 (ndk), as in step 8 of reaction sequence 57.
(3) dUTP <=> dUMP. dUTP + H2O <=> dUMP + Diphosphate (R02100, EC 3.6.1.23). Catalysed by dUTP diphosphatase: dut (T8J41_05440).
(4) dUMP <=> dTMP. dUMP + 5,10-Methylenetetrahydrofolate <=> Dihydrofolate + dTMP (R02101, EC 2.1.1.45). Catalysed by thymidylate synthase: T8J41_12940.
(5) dTMP <=> dTDP. ATP + dTMP <=> ADP + dTDP (R02094, EC 2.7.4.9). Catalysed by dTMP kinase: tmk (T8J41_15865).
(6) dTDP <=> dTTP. ATP + dTDP <=> ADP + dTTP (R02093, EC 2.7.4.6). Catalysed by nucleoside-diphosphate kinase: ndk.

[Reaction sequence 65 (genes listed for only part of it)]
(1) Oxaloacetate + Propanoyl-CoA <=> 2-Methylcitrate. Reaction R00931. No gene is listed for this step.
(2) 2-Methylcitrate <=> 2-Methyl-trans-aconitate. Reaction R11263. No gene is listed for this step.
(3) 2-Methyl-trans-aconitate <=> (Z)-But-2-ene-1,2,3-tricarboxylate (R11264, EC 5.3.3.-). Catalysed by 2-methylaconitate isomerase: T8J41_00510.
(4) (Z)-But-2-ene-1,2,3-tricarboxylate <=> (2S,3R)-3-Hydroxybutane-1,2,3-tricarboxylate. (2S,3R)-3-Hydroxybutane-1,2,3-tricarboxylate <=> (Z)-But-2-ene-1,2,3-tricarboxylate + H2O (R04425, EC 4.2.1.99). Catalysed by aconitate hydratase A / 2-methylisocitrate dehydratase: acnA.
(5) (2S,3R)-3-Hydroxybutane-1,2,3-tricarboxylate <=> Succinate. (2S,3R)-3-Hydroxybutane-1,2,3-tricarboxylate <=> Pyruvate + Succinate (R00409, EC 4.1.3.30). Catalysed by isocitrate/methylisocitrate lyase: aceA.
(6) Succinate <=> Fumarate. Reaction R02164 (sdhA, T8J41_07270, sdhC, sdhD), as in step 8 of reaction sequence 4.
(7) Fumarate <=> (S)-Malate. Reaction R01082 (T8J41_15500, T8J41_15495, fumC), as in step 9 of reaction sequence 4.
(8) (S)-Malate <=> Oxaloacetate. Reaction R00342 (mdh), as in step 10 of reaction sequence 4.

[Reaction sequence 66 (genes listed for only part of it)]
(1) L-Leucine <=> 4-Methyl-2-oxopentanoate. L-Leucine + 2-Oxoglutarate <=> 4-Methyl-2-oxopentanoate + L-Glutamate (R01090, EC 2.6.1.42). Catalysed by branched-chain amino acid aminotransferase: T8J41_11840, T8J41_18925.
(2) 4-Methyl-2-oxopentanoate + Enzyme N6-(lipoyl)lysine => [Dihydrolipoyllysine-residue (2-methylpropanoyl)transferase] S-(3-methylbutanoyl)dihydrolipoyllysine. Reaction R07601 then R07602. No gene is listed for this step.
(3) [Dihydrolipoyllysine-residue (2-methylpropanoyl)transferase] S-(3-methylbutanoyl)dihydrolipoyllysine <=> 3-Methylbutanoyl-CoA + Enzyme N6-(dihydrolipoyl)lysine. Reaction R04097. No gene is listed for this step.
(4) Enzyme N6-(dihydrolipoyl)lysine <=> Enzyme N6-(lipoyl)lysine. Reaction R07618 (lpdA), as in step 6 of reaction sequence 4.
(5) From the product of step 3: 3-Methylbutanoyl-CoA <=> 3-Methylcrotonyl-CoA. 3-Methylbutanoyl-CoA + FAD <=> 3-Methylcrotonyl-CoA + FADH2 (R04095, EC 1.3.8.4, 1.3.8.7). Catalysed by acyl-CoA dehydrogenase: T8J41_06390; isovaleryl-CoA dehydrogenase: T8J41_18490.
(6) 3-Methylcrotonyl-CoA <=> 3-Methylglutaconyl-CoA. ATP + 3-Methylcrotonyl-CoA + HCO3- <=> ADP + Orthophosphate + 3-Methylglutaconyl-CoA (R04138, EC 6.4.1.4). Catalysed by 3-methylcrotonyl-CoA carboxylase alpha subunit: T8J41_18515; 3-methylcrotonyl-CoA carboxylase beta subunit: T8J41_18500.
(7) 3-Methylglutaconyl-CoA <=> (S)-3-Hydroxy-3-methylglutaryl-CoA. Reaction R02085. No gene is listed for this step.
(8) (S)-3-Hydroxy-3-methylglutaryl-CoA <=> Acetoacetate. (S)-3-Hydroxy-3-methylglutaryl-CoA <=> Acetyl-CoA + Acetoacetate (R01360, EC 4.1.3.4). Catalysed by hydroxymethylglutaryl-CoA lyase: T8J41_21475.

[Reaction sequence 67]
(1) L-Tyrosine <=> 3-(4-Hydroxyphenyl)pyruvate. L-Tyrosine + 2-Oxoglutarate <=> 3-(4-Hydroxyphenyl)pyruvate + L-Glutamate (R00734, EC 2.6.1.1, 2.6.1.9). Catalysed by aspartate aminotransferase: T8J41_12110, T8J41_20000; histidinol-phosphate aminotransferase: hisC, T8J41_18445.
(2) 3-(4-Hydroxyphenyl)pyruvate <=> Homogentisate. 3-(4-Hydroxyphenyl)pyruvate + Oxygen <=> Homogentisate + CO2 (R02521, EC 1.13.11.27). Catalysed by 4-hydroxyphenylpyruvate dioxygenase: hppD (T8J41_01055).
(3) Homogentisate <=> 4-Maleylacetoacetate. Homogentisate + Oxygen <=> 4-Maleylacetoacetate (R02519, EC 1.13.11.5). Catalysed by homogentisate 1,2-dioxygenase: hmgA (T8J41_01085).
(4) 4-Maleylacetoacetate <=> 4-Fumarylacetoacetate (R03181, EC 5.2.1.2). Catalysed by maleylacetoacetate isomerase: maiA (T8J41_04715), maiA (T8J41_16670).
(5) 4-Fumarylacetoacetate <=> Acetoacetate + Fumarate. Acetoacetate + Fumarate <=> 4-Fumarylacetoacetate + H2O (R01364, EC 3.7.1.2). Catalysed by fumarylacetoacetate (FAA) hydrolase: T8J41_01080.

[Reaction sequence 68 (genes listed for only part of it)]
(1) Chorismate <=> 4-Hydroxybenzoate. Reaction R01302. No gene is listed for this step.
(2) 4-Hydroxybenzoate + all-trans-Polyprenyl diphosphate <=> 4-Hydroxy-3-polyprenylbenzoate. all-trans-Polyprenyl diphosphate + 4-Hydroxybenzoate <=> 4-Hydroxy-3-polyprenylbenzoate + Diphosphate (R05000, EC 2.5.1.39). Catalysed by 4-hydroxybenzoate polyprenyltransferase: ubiA (T8J41_00055).
(3) 4-Hydroxy-3-polyprenylbenzoate <=> 2-Polyprenylphenol. Reaction R04985. No gene is listed for this step.
(4) 2-Polyprenylphenol <=> 2-Polyprenyl-6-hydroxyphenol. Reaction R08768. No gene is listed for this step.
(5) 2-Polyprenyl-6-hydroxyphenol <=> 2-Polyprenyl-6-methoxyphenol. 2-Polyprenyl-6-hydroxyphenol + S-Adenosyl-L-methionine <=> 2-Polyprenyl-6-methoxyphenol + S-Adenosyl-L-homocysteine (R08769, EC 2.1.1.222). Catalysed by 2-polyprenyl-6-hydroxyphenyl methylase / 3-demethylubiquinone-9 3-methyltransferase: ubiG (T8J41_09295).
(6) 2-Polyprenyl-6-methoxyphenol <=> 2-Methoxy-6-all-trans-polyprenyl-1,4-benzoquinol. 2-Polyprenyl-6-methoxyphenol + Oxygen <=> 2-Methoxy-6-all-trans-polyprenyl-1,4-benzoquinol + H2O (R12658, EC 1.14.13.-). Catalysed by 2-octaprenyl-6-methoxyphenol hydroxylase: T8J41_07290, T8J41_15755.
(7) 2-Methoxy-6-all-trans-polyprenyl-1,4-benzoquinol <=> 5-Methoxy-2-methyl-3-(all-trans-polyprenyl)benzene-1,4-diol. S-Adenosyl-L-methionine + 2-Methoxy-6-all-trans-polyprenyl-1,4-benzoquinol <=> S-Adenosyl-L-homocysteine + 5-Methoxy-2-methyl-3-(all-trans-polyprenyl)benzene-1,4-diol (R09737, EC 2.1.1.201). Catalysed by demethylmenaquinone methyltransferase / 2-methoxy-6-polyprenyl-1,4-benzoquinol methylase: ubiE (T8J41_05370).
(8) 5-Methoxy-2-methyl-3-(all-trans-polyprenyl)benzene-1,4-diol <=> 3-Demethylubiquinol. Reaction R12067. No gene is listed for this step.
(9) 3-Demethylubiquinol <=> Ubiquinol. S-Adenosyl-L-methionine + 3-Demethylubiquinol <=> S-Adenosyl-L-homocysteine + Ubiquinol (R12657, EC 2.1.1.64). Catalysed by 2-polyprenyl-6-hydroxyphenyl methylase / 3-demethylubiquinone-9 3-methyltransferase: ubiG.

[Reaction sequence 69 (genes listed for only part of it)]
(1) D-Erythrose 4-phosphate <=> 4-Phospho-D-erythronate. Reaction R01825. No gene is listed for this step.
(2) 4-Phospho-D-erythronate <=> 2-Oxo-3-hydroxy-4-phosphobutanoate. Reaction R04210. No gene is listed for this step.
(3) 2-Oxo-3-hydroxy-4-phosphobutanoate <=> O-Phospho-4-hydroxy-L-threonine. O-Phospho-4-hydroxy-L-threonine + 2-Oxoglutarate <=> 2-Oxo-3-hydroxy-4-phosphobutanoate + L-Glutamate (R05085, EC 2.6.1.52). Catalysed by phosphoserine aminotransferase: T8J41_07735.
(4) O-Phospho-4-hydroxy-L-threonine <=> 2-Amino-3-oxo-4-phosphonooxybutyrate. O-Phospho-4-hydroxy-L-threonine + NAD+ <=> 2-Amino-3-oxo-4-phosphonooxybutyrate + NADH + H+ (R05681, EC 1.1.1.262). Catalysed by 4-hydroxythreonine-4-phosphate dehydrogenase: pdxA (T8J41_18070), T8J41_22185.
(5) 2-Amino-3-oxo-4-phosphonooxybutyrate <=> 3-Amino-2-oxopropyl phosphate. 2-Amino-3-oxo-4-phosphonooxybutyrate <=> 3-Amino-2-oxopropyl phosphate + CO2 (R07406, EC 1.1.1.262). Catalysed by 4-hydroxythreonine-4-phosphate dehydrogenase: pdxA, T8J41_22185.
(6) 3-Amino-2-oxopropyl phosphate <=> Pyridoxine phosphate. 3-Amino-2-oxopropyl phosphate + 1-Deoxy-D-xylulose 5-phosphate <=> Pyridoxine phosphate + Orthophosphate + 2 H2O (R05838, EC 2.6.99.2). Catalysed by pyridoxine 5-phosphate synthase: T8J41_13030.
(7) Pyridoxine phosphate <=> Pyridoxal phosphate. Pyridoxine phosphate + Oxygen <=> Hydrogen peroxide + Pyridoxal phosphate (R00278, EC 1.4.3.5). Catalysed by pyridoxamine 5'-phosphate oxidase: pdxH (T8J41_00030).

[Reaction sequence 70 (genes listed for only part of it)]
(1) Betaine <=> N,N-Dimethylglycine. Reaction R13016. No gene is listed for this step.
(2) N,N-Dimethylglycine <=> Sarcosine. N,N-Dimethylglycine + Tetrahydrofolate + Electron-transferring flavoprotein <=> Sarcosine + 5,10-Methylenetetrahydrofolate + Reduced electron-transferring flavoprotein (R01565, EC 1.5.8.4). Catalysed by dimethylglycine dehydrogenase: T8J41_13240, T8J41_16880.
(3) Sarcosine <=> Glycine. Sarcosine + H2O + Oxygen <=> Glycine + Formaldehyde + Hydrogen peroxide (R00610, EC 1.5.3.1). Catalysed by sarcosine oxidase, subunit alpha: T8J41_10375; sarcosine oxidase, subunit beta: T8J41_10360; sarcosine oxidase, subunit delta: T8J41_10370; sarcosine oxidase, subunit gamma: T8J41_10380. Alternatively: Sarcosine + Tetrahydrofolate + Oxygen <=> Glycine + 5,10-Methylenetetrahydrofolate + Hydrogen peroxide (R12967, EC 1.5.3.24). Catalysed by sarcosine oxidase, subunit alpha: T8J41_10375; sarcosine oxidase, subunit beta: T8J41_10360; sarcosine oxidase, subunit delta: T8J41_10370; sarcosine oxidase, subunit gamma: T8J41_10380.
(4) Glycine <=> L-Serine. Reaction R00945 (glyA), as in step 1 of reaction sequence 29.
(5) L-Serine <=> Pyruvate. L-Serine <=> Pyruvate + Ammonia (R00220, EC 4.3.1.17, 4.3.1.19). Catalysed by L-serine dehydratase: T8J41_16380; threonine dehydratase: ilvA (T8J41_13550), eutB (T8J41_16640).

[Reaction sequence 71 (genes listed for only part of it)]
(1) L-Tryptophan <=> L-Formylkynurenine. L-Tryptophan + Oxygen <=> L-Formylkynurenine (R00678, EC 1.13.11.11). Catalysed by tryptophan 2,3-dioxygenase: kynA (T8J41_06380).
(2) L-Formylkynurenine <=> L-Kynurenine. L-Formylkynurenine + H2O <=> Formate + L-Kynurenine (R01959, EC 3.5.1.9). Catalysed by arylformamidase: T8J41_02295.
(3) L-Kynurenine <=> 3-Hydroxy-L-kynurenine. Reaction R01960. No gene is listed for this step.
(4) 3-Hydroxy-L-kynurenine <=> 3-Hydroxyanthranilate. 3-Hydroxy-L-kynurenine + H2O <=> 3-Hydroxyanthranilate + L-Alanine (R02668, EC 3.7.1.3). Catalysed by kynureninase: kynU (T8J41_10430).
(5) 3-Hydroxyanthranilate <=> 2-Amino-3-carboxymuconate semialdehyde. Reaction R02665. No gene is listed for this step.
(6) 2-Amino-3-carboxymuconate semialdehyde <=> Quinolinate. Quinolinate + H2O <=> 2-Amino-3-carboxymuconate semialdehyde (R04293). Non-enzymatic.
(7) Quinolinate <=> Nicotinate D-ribonucleotide. Reaction R03348. No gene is listed for this step.
(8) Nicotinate D-ribonucleotide <=> Deamino-NAD+. ATP + Nicotinate D-ribonucleotide <=> Diphosphate + Deamino-NAD+ (R03005, EC 2.7.7.18). Catalysed by nicotinate-nucleotide adenylyltransferase: T8J41_07545.
(9) Deamino-NAD+ <=> NAD+. ATP + Deamino-NAD+ + Ammonia <=> AMP + Diphosphate + NAD+ (R00189, EC 6.3.1.5). Catalysed by NAD+ synthase: nadE (T8J41_09885), T8J41_14745, nadE (T8J41_19445).

[Reaction sequence 72 (genes listed for only part of it)]
(1) Sulfur-carrier protein <=> Adenylyl-[sulfur-carrier protein]. Reaction R07459. No gene is listed for this step.
(2) Adenylyl-[sulfur-carrier protein] <=> Thiocarboxy-[sulfur-carrier protein]. Reaction R07461. No gene is listed for this step.
(3) New starting compound: Glycine <=> Iminoglycine. Glycine + Oxygen <=> Iminoglycine + Hydrogen peroxide (R07463, EC 1.4.3.19). Catalysed by glycine oxidase: thiO (T8J41_21380).
(4) 1-Deoxy-D-xylulose 5-phosphate + Iminoglycine + Thiocarboxy-[sulfur-carrier protein] <=> 2-[(2R,5Z)-2-Carboxy-4-methylthiazol-5(2H)-ylidene]ethyl phosphate. 1-Deoxy-D-xylulose 5-phosphate + Iminoglycine + Thiocarboxy-[sulfur-carrier protein] <=> 2-[(2R,5Z)-2-Carboxy-4-methylthiazol-5(2H)-ylidene]ethyl phosphate + Sulfur-carrier protein + 2 H2O (R10247, EC 2.8.1.10). Catalysed by thiazole synthase: T8J41_21390.
(5) 2-[(2R,5Z)-2-Carboxy-4-methylthiazol-5(2H)-ylidene]ethyl phosphate <=> 2-(2-Carboxy-4-methylthiazol-5-yl)ethyl phosphate. Reaction R09977. No gene is listed for this step.
(6) New starting compound: Aminoimidazole ribotide <=> 4-Amino-2-methyl-5-(phosphooxymethyl)pyrimidine. Aminoimidazole ribotide + S-Adenosyl-L-methionine <=> 4-Amino-2-methyl-5-(phosphooxymethyl)pyrimidine + 5'-Deoxyadenosine + L-Methionine + Formate + CO (R03472, EC 4.1.99.17). Catalysed by phosphomethylpyrimidine synthase: thiC (T8J41_21375).
(7) 4-Amino-2-methyl-5-(phosphooxymethyl)pyrimidine <=> 4-Amino-5-hydroxymethyl-2-methylpyrimidine diphosphate. ATP + 4-Amino-2-methyl-5-(phosphooxymethyl)pyrimidine <=> ADP + 4-Amino-5-hydroxymethyl-2-methylpyrimidine diphosphate (R04509, EC 2.7.4.7). Catalysed by hydroxymethylpyrimidine/phosphomethylpyrimidine kinase: T8J41_21400.
(8) 4-Amino-5-hydroxymethyl-2-methylpyrimidine diphosphate + 2-(2-Carboxy-4-methylthiazol-5-yl)ethyl phosphate <=> Thiamin monophosphate. 4-Amino-5-hydroxymethyl-2-methylpyrimidine diphosphate + 2-(2-Carboxy-4-methylthiazol-5-yl)ethyl phosphate <=> Thiamin monophosphate + Diphosphate + CO2 (R10712, EC 2.5.1.3). Catalysed by thiamine-phosphate pyrophosphorylase: T8J41_08580, T8J41_21395.
(9) Thiamin monophosphate <=> Thiamin diphosphate. Reaction R00617. No gene is listed for this step.

[Reaction sequence 73 (genes listed for only part of it)]
(1) L-Glutamate <=> 4-Aminobutanoate. Reaction R00261. No gene is listed for this step.
(2) 4-Aminobutanoate <=> Succinate semialdehyde. 4-Aminobutanoate + 2-Oxoglutarate <=> Succinate semialdehyde + L-Glutamate (R01648, EC 2.6.1.19). Catalysed by 4-aminobutyrate aminotransferase: T8J41_02465. Alternatively: 4-Aminobutanoate + Pyruvate <=> Succinate semialdehyde + L-Alanine (R10178, EC 2.6.1.96). Catalysed by 4-aminobutyrate---pyruvate transaminase: T8J41_09950, T8J41_19955.
(3) Succinate semialdehyde <=> Succinate. Succinate semialdehyde + NAD+ + H2O <=> Succinate + NADH + H+ (R00713, EC 1.2.1.16). Catalysed by succinate-semialdehyde dehydrogenase / glutarate-semialdehyde dehydrogenase: T8J41_15560, T8J41_16760. Alternatively: Succinate semialdehyde + NADP+ + H2O <=> Succinate + NADPH + H+ (R00714, EC 1.2.1.16, 1.2.1.79). Catalysed by succinate-semialdehyde dehydrogenase / glutarate-semialdehyde dehydrogenase: T8J41_15560, T8J41_16760.

[Reaction sequence 74 (genes listed for only part of it)]
(1) D-Glucuronate <=> D-Fructuronate. Reaction R01482. No gene is listed for this step.
(2) D-Fructuronate <=> D-Mannonate. D-Mannonate + NAD+ <=> D-Fructuronate + NADH + H+ (R02454, EC 1.1.1.57). Catalysed by fructuronate reductase: T8J41_21265.
(3) D-Mannonate <=> 2-Dehydro-3-deoxy-D-gluconate. D-Mannonate <=> 2-Dehydro-3-deoxy-D-gluconate + H2O (R05606, EC 4.2.1.8). Catalysed by mannonate dehydratase: T8J41_02895, uxuA (T8J41_21260).
(4) 2-Dehydro-3-deoxy-D-gluconate <=> 2-Dehydro-3-deoxy-6-phospho-D-gluconate. ATP + 2-Dehydro-3-deoxy-D-gluconate <=> ADP + 2-Dehydro-3-deoxy-6-phospho-D-gluconate (R01541, EC 2.7.1.45). Catalysed by 2-dehydro-3-deoxygluconokinase: T8J41_07715.
(5) 2-Dehydro-3-deoxy-6-phospho-D-gluconate <=> Pyruvate + D-Glyceraldehyde 3-phosphate. Reaction R05605 (T8J41_10605), as in step 4 of reaction sequence 30.

Name of this pathway: Metabolic pathways - Nitratireductor rhodophyticola
KEGG pathway nrh01100
